A KEGG organism pathway
Organism: Mycolicibacterium rufum (Prokaryotes > Bacteria > Actinomycetota > Mycolicibacterium) (part 2 of 9)
The steps and any description are KEGG's general ones. This genome's genes are matched to them by orthology.

Reaction sequence 6
7) Sedoheptulose 7-phosphate + D-Glyceraldehyde 3-phosphate <=> D-Erythrose 4-phosphate + D-Fructose 6-phosphate (R08575, EC 2.2.1.2). Catalysed by transaldolase: tal (MJO55_12320).
8) D-Erythrose 4-phosphate + D-Xylulose 5-phosphate <=> D-Fructose 6-phosphate + D-Glyceraldehyde 3-phosphate. D-Fructose 6-phosphate + D-Glyceraldehyde 3-phosphate <=> D-Erythrose 4-phosphate + D-Xylulose 5-phosphate (R01067, EC 2.2.1.1). Catalysed by transketolase: tkt.
9) D-Fructose 6-phosphate <=> alpha-D-Glucose 6-phosphate. alpha-D-Glucose 6-phosphate <=> D-Fructose 6-phosphate (R13199, EC 5.3.1.9). Catalysed by glucose-6-phosphate isomerase: pgi (MJO55_22260).
10) alpha-D-Glucose 6-phosphate <=> beta-D-Glucose 6-phosphate (R02739, EC 5.3.1.9). Catalysed by glucose-6-phosphate isomerase: pgi.

Reaction sequence 7
1) Pyruvate <=> (S)-2-Acetolactate. (S)-2-Acetolactate + CO2 <=> 2 Pyruvate (R00226, EC 2.2.1.6). Catalysed by acetolactate synthase I/II/III large subunit: MJO55_00835, MJO55_05555, MJO55_09550, MJO55_22545, MJO55_23780; acetolactate synthase I/III small subunit: ilvN (MJO55_09555).
2) (S)-2-Acetolactate <=> 3-Hydroxy-3-methyl-2-oxobutanoic acid (R05071, EC 1.1.1.86). Catalysed by ketol-acid reductoisomerase: ilvC (MJO55_09560).
3) 3-Hydroxy-3-methyl-2-oxobutanoic acid => (R)-2,3-Dihydroxy-3-methylbutanoate. (R)-2,3-Dihydroxy-3-methylbutanoate + NADP+ <=> 3-Hydroxy-3-methyl-2-oxobutanoic acid + NADPH + H+ (R04440, EC 1.1.1.86). Catalysed by ketol-acid reductoisomerase: ilvC.
  Alternative to steps 2-3: (S)-2-Acetolactate => (R)-2,3-Dihydroxy-3-methylbutanoate. (R)-2,3-Dihydroxy-3-methylbutanoate + NADP+ <=> (S)-2-Acetolactate + NADPH + H+ (R04439, EC 1.1.1.86). Catalysed by ketol-acid reductoisomerase: ilvC.
4) (R)-2,3-Dihydroxy-3-methylbutanoate <=> 3-Methyl-2-oxobutanoic acid. (R)-2,3-Dihydroxy-3-methylbutanoate <=> 3-Methyl-2-oxobutanoic acid + H2O (R04441, EC 4.2.1.9). Catalysed by dihydroxy-acid dehydratase: ilvD (MJO55_00885).
5) 3-Methyl-2-oxobutanoic acid <=> L-Valine. L-Valine + 2-Oxoglutarate <=> 3-Methyl-2-oxobutanoic acid + L-Glutamate (R01214, EC 2.6.1.42). Catalysed by branched-chain amino acid aminotransferase: MJO55_16635, MJO55_20350.
6) New starting compound: 2-Oxobutanoate <=> (S)-2-Aceto-2-hydroxybutanoate. Pyruvate + 2-Oxobutanoate <=> (S)-2-Aceto-2-hydroxybutanoate + CO2 (R08648, EC 2.2.1.6). Catalysed by acetolactate synthase I/II/III large subunit: MJO55_00835, MJO55_05555, MJO55_09550, MJO55_22545, MJO55_23780; acetolactate synthase I/III small subunit: ilvN.
7) (S)-2-Aceto-2-hydroxybutanoate <=> (R)-3-Hydroxy-3-methyl-2-oxopentanoate (R05069, EC 1.1.1.86). Catalysed by ketol-acid reductoisomerase: ilvC.
8) (R)-3-Hydroxy-3-methyl-2-oxopentanoate => (R)-2,3-Dihydroxy-3-methylpentanoate. (R)-2,3-Dihydroxy-3-methylpentanoate + NADP+ <=> (R)-3-Hydroxy-3-methyl-2-oxopentanoate + NADPH + H+ (R05068, EC 1.1.1.86). Catalysed by ketol-acid reductoisomerase: ilvC.
9) (R)-2,3-Dihydroxy-3-methylpentanoate <=> (S)-3-Methyl-2-oxopentanoic acid. (R)-2,3-Dihydroxy-3-methylpentanoate <=> (S)-3-Methyl-2-oxopentanoic acid + H2O (R05070, EC 4.2.1.9). Catalysed by dihydroxy-acid dehydratase: ilvD.
10) (S)-3-Methyl-2-oxopentanoic acid <=> L-Isoleucine. L-Isoleucine + 2-Oxoglutarate <=> (S)-3-Methyl-2-oxopentanoic acid + L-Glutamate (R02199, EC 2.6.1.42). Catalysed by branched-chain amino acid aminotransferase: MJO55_16635, MJO55_20350.

Reaction sequence 8
1) alpha-D-Glucose <=> alpha-D-Glucose 6-phosphate. ATP + alpha-D-Glucose <=> ADP + alpha-D-Glucose 6-phosphate (R01786, EC 2.7.1.2). Catalysed by glucokinase: MJO55_05120. Alternatively: Polyphosphate + alpha-D-Glucose <=> Polyphosphate + alpha-D-Glucose 6-phosphate (R02189, EC 2.7.1.63). Catalysed by polyphosphate glucokinase: MJO55_11080.
2) alpha-D-Glucose 6-phosphate <=> D-Fructose 6-phosphate. Reaction R13199 (pgi), as in step 9 of reaction sequence 6.
3) D-Fructose 6-phosphate <=> D-Fructose 1,6-bisphosphate. ATP + D-Fructose 6-phosphate <=> ADP + D-Fructose 1,6-bisphosphate (R00756, EC 2.7.1.11). Catalysed by 6-phosphofructokinase 2: MJO55_08215; ATP-dependent phosphofructokinase / diphosphate-dependent phosphofructokinase: MJO55_09520.
4) D-Fructose 1,6-bisphosphate <=> Glycerone phosphate + D-Glyceraldehyde 3-phosphate (R01068, EC 4.1.2.13). Catalysed by fructose-bisphosphate aldolase, class I: MJO55_13145; fructose-bisphosphate aldolase, class II: fbaA (MJO55_02385), MJO55_07010.
5) Glycerone phosphate <=> D-Glyceraldehyde 3-phosphate. D-Glyceraldehyde 3-phosphate <=> Glycerone phosphate (R01015, EC 5.3.1.1). Catalysed by triosephosphate isomerase (TIM): tpiA (MJO55_12245).
6) D-Glyceraldehyde 3-phosphate <=> 3-Phospho-D-glyceroyl phosphate. D-Glyceraldehyde 3-phosphate + Orthophosphate + NAD+ <=> 3-Phospho-D-glyceroyl phosphate + NADH + H+ (R01061, EC 1.2.1.12). Catalysed by glyceraldehyde 3-phosphate dehydrogenase (phosphorylating): gap (MJO55_12235).
7) 3-Phospho-D-glyceroyl phosphate <=> 3-Phospho-D-glycerate. ATP + 3-Phospho-D-glycerate <=> ADP + 3-Phospho-D-glyceroyl phosphate (R01512, EC 2.7.2.3). Catalysed by phosphoglycerate kinase: MJO55_12240.
8) 3-Phospho-D-glycerate <=> 2-Phospho-D-glycerate. 2-Phospho-D-glycerate <=> 3-Phospho-D-glycerate (R01518, EC 5.4.2.11). Catalysed by 2,3-bisphosphoglycerate-dependent phosphoglycerate mutase: MJO55_03300.
9) 2-Phospho-D-glycerate <=> Phosphoenolpyruvate. 2-Phospho-D-glycerate <=> Phosphoenolpyruvate + H2O (R00658, EC 4.2.1.11). Catalysed by enolase 1/2/3: eno (MJO55_21735).
10) Phosphoenolpyruvate <=> Pyruvate. ATP + Pyruvate <=> ADP + Phosphoenolpyruvate (R00200, EC 2.7.1.40). Catalysed by pyruvate kinase: pyk (MJO55_12875).

Reaction sequence 9
1) 5-Phospho-alpha-D-ribose 1-diphosphate <=> 1-(5-Phospho-D-ribosyl)-ATP. 1-(5-Phospho-D-ribosyl)-ATP + Diphosphate <=> ATP + 5-Phospho-alpha-D-ribose 1-diphosphate (R01071, EC 2.4.2.17). Catalysed by ATP phosphoribosyltransferase: hisG (MJO55_15905).
2) 1-(5-Phospho-D-ribosyl)-ATP <=> Phosphoribosyl-AMP. 1-(5-Phospho-D-ribosyl)-ATP + H2O <=> Phosphoribosyl-AMP + Diphosphate (R04035, EC 3.6.1.31). Catalysed by phosphoribosyl-ATP pyrophosphohydrolase: MJO55_15910.
3) Phosphoribosyl-AMP <=> 5-(5-Phospho-D-ribosylaminoformimino)-1-(5-phosphoribosyl)-imidazole-4-carboxamide. Phosphoribosyl-AMP + H2O <=> 5-(5-Phospho-D-ribosylaminoformimino)-1-(5-phosphoribosyl)-imidazole-4-carboxamide (R04037, EC 3.5.4.19). Catalysed by phosphoribosyl-AMP cyclohydrolase: hisI (MJO55_12785).
4) 5-(5-Phospho-D-ribosylaminoformimino)-1-(5-phosphoribosyl)-imidazole-4-carboxamide <=> N-(5'-Phospho-D-1'-ribulosylformimino)-5-amino-1-(5''-phospho-D-ribosyl)-4-imidazolecarboxamide (R04640, EC 5.3.1.16). Catalysed by phosphoribosyl isomerase A: priA (MJO55_12770).
5) N-(5'-Phospho-D-1'-ribulosylformimino)-5-amino-1-(5''-phospho-D-ribosyl)-4-imidazolecarboxamide <=> D-erythro-1-(Imidazol-4-yl)glycerol 3-phosphate. N-(5'-Phospho-D-1'-ribulosylformimino)-5-amino-1-(5''-phospho-D-ribosyl)-4-imidazolecarboxamide + L-Glutamine <=> D-erythro-1-(Imidazol-4-yl)glycerol 3-phosphate + 1-(5'-Phosphoribosyl)-5-amino-4-imidazolecarboxamide + L-Glutamate (R04558, EC 4.3.2.10). Catalysed by imidazole glycerol-phosphate synthase subunit HisF: hisF (MJO55_12780); imidazole glycerol-phosphate synthase subunit HisH: hisH (MJO55_12765).
6) D-erythro-1-(Imidazol-4-yl)glycerol 3-phosphate <=> 3-(Imidazol-4-yl)-2-oxopropyl phosphate. D-erythro-1-(Imidazol-4-yl)glycerol 3-phosphate <=> 3-(Imidazol-4-yl)-2-oxopropyl phosphate + H2O (R03457, EC 4.2.1.19). Catalysed by imidazoleglycerol-phosphate dehydratase: hisB (MJO55_12760).
7) 3-(Imidazol-4-yl)-2-oxopropyl phosphate <=> L-Histidinol phosphate. L-Histidinol phosphate + 2-Oxoglutarate <=> 3-(Imidazol-4-yl)-2-oxopropyl phosphate + L-Glutamate (R03243, EC 2.6.1.9). Catalysed by histidinol-phosphate aminotransferase: MJO55_05570, MJO55_12755, hisC (MJO55_25770).
8) L-Histidinol phosphate <=> L-Histidinol. L-Histidinol phosphate + H2O <=> L-Histidinol + Orthophosphate (R03013, EC 3.1.3.15). Catalysed by histidinol-phosphatase: MJO55_08580.
9) L-Histidinol <=> L-Histidinal. L-Histidinol + NAD+ <=> L-Histidinal + NADH + H+ (R03012, EC 1.1.1.23). Catalysed by histidinol dehydrogenase: hisD (MJO55_12750).
10) L-Histidinal <=> L-Histidine. L-Histidinal + H2O + NAD+ <=> L-Histidine + NADH + H+ (R01163, EC 1.1.1.23). Catalysed by histidinol dehydrogenase: hisD.

Reaction sequence 10
1) L-Aspartate <=> 4-Phospho-L-aspartate. ATP + L-Aspartate <=> ADP + 4-Phospho-L-aspartate (R00480, EC 2.7.2.4). Catalysed by aspartate kinase: MJO55_25070.
2) 4-Phospho-L-aspartate <=> L-Aspartate 4-semialdehyde. L-Aspartate 4-semialdehyde + Orthophosphate + NADP+ <=> 4-Phospho-L-aspartate + NADPH + H+ (R02291, EC 1.2.1.11). Catalysed by aspartate-semialdehyde dehydrogenase: MJO55_25065.
3) L-Aspartate 4-semialdehyde <=> (2S,4S)-4-Hydroxy-2,3,4,5-tetrahydrodipicolinate. L-Aspartate 4-semialdehyde + Pyruvate <=> (2S,4S)-4-Hydroxy-2,3,4,5-tetrahydrodipicolinate + H2O (R10147, EC 4.3.3.7). Catalysed by 4-hydroxy-tetrahydrodipicolinate synthase: MJO55_09050, dapA (MJO55_10705).
4) (2S,4S)-4-Hydroxy-2,3,4,5-tetrahydrodipicolinate <=> 2,3,4,5-Tetrahydrodipicolinate. 2,3,4,5-Tetrahydrodipicolinate + NAD+ + H2O <=> (2S,4S)-4-Hydroxy-2,3,4,5-tetrahydrodipicolinate + NADH + H+ (R04198, EC 1.17.1.8). Catalysed by 4-hydroxy-tetrahydrodipicolinate reductase: dapB (MJO55_10635), MJO55_17040. Alternatively: 2,3,4,5-Tetrahydrodipicolinate + NADP+ + H2O <=> (2S,4S)-4-Hydroxy-2,3,4,5-tetrahydrodipicolinate + NADPH + H+ (R04199, EC 1.17.1.8). Catalysed by 4-hydroxy-tetrahydrodipicolinate reductase: dapB, MJO55_17040.
5) 2,3,4,5-Tetrahydrodipicolinate <=> N-Succinyl-2-L-amino-6-oxoheptanedioate. Succinyl-CoA + 2,3,4,5-Tetrahydrodipicolinate + H2O <=> CoA + N-Succinyl-2-L-amino-6-oxoheptanedioate (R04365, EC 2.3.1.117). Catalysed by 2,3,4,5-tetrahydropyridine-2,6-dicarboxylate N-succinyltransferase: dapD (MJO55_20365).
6) N-Succinyl-2-L-amino-6-oxoheptanedioate <=> N-Succinyl-LL-2,6-diaminoheptanedioate. N-Succinyl-LL-2,6-diaminoheptanedioate + 2-Oxoglutarate <=> N-Succinyl-2-L-amino-6-oxoheptanedioate + L-Glutamate (R04475, EC 2.6.1.17). Catalysed by acetylornithine/N-succinyldiaminopimelate aminotransferase: MJO55_13300; N-succinyldiaminopimelate aminotransferase: MJO55_23055.
7) N-Succinyl-LL-2,6-diaminoheptanedioate <=> LL-2,6-Diaminoheptanedioate. N-Succinyl-LL-2,6-diaminoheptanedioate + H2O <=> Succinate + LL-2,6-Diaminoheptanedioate (R02734, EC 3.5.1.18). Catalysed by succinyl-diaminopimelate desuccinylase: MJO55_04515, dapE (MJO55_20335).
8) LL-2,6-Diaminoheptanedioate <=> meso-2,6-Diaminoheptanedioate (R02735, EC 5.1.1.7). Catalysed by diaminopimelate epimerase: dapF (MJO55_10950).
9) meso-2,6-Diaminoheptanedioate <=> L-Lysine. meso-2,6-Diaminoheptanedioate <=> L-Lysine + CO2 (R00451, EC 4.1.1.20). Catalysed by diaminopimelate decarboxylase: lysA (MJO55_19715).

Reaction sequence 11
1) Cob(II)yrinate a,c diamide <=> Adenosyl cobyrinate a,c diamide. 2 ATP + 2 Cob(II)yrinate a,c diamide + [Reduced NADPH---hemoprotein reductase] <=> 2 Triphosphate + 2 Adenosyl cobyrinate a,c diamide + [Oxidized NADPH---hemoprotein reductase] (R12184, EC 2.5.1.17). Catalysed by cob(I)alamin adenosyltransferase: MJO55_19595; cob(I)alamin adenosyltransferase: cobO (MJO55_10365).
2) Adenosyl cobyrinate a,c diamide <=> Adenosyl cobyrinate hexaamide. Adenosyl cobyrinate a,c diamide + 4 L-Glutamine + 4 ATP + 4 H2O <=> Adenosyl cobyrinate hexaamide + 4 L-Glutamate + 4 Orthophosphate + 4 ADP (R05225, EC 6.3.5.10). Catalysed by adenosylcobyric acid synthase: MJO55_01530.
3) Adenosyl cobyrinate hexaamide <=> Adenosyl cobinamide. ATP + Adenosyl cobyrinate hexaamide + (R)-1-Aminopropan-2-ol <=> ADP + Orthophosphate + Adenosyl cobinamide (R07302, EC 6.3.1.10). Catalysed by adenosylcobinamide-phosphate synthase: MJO55_16845.
4) Adenosyl cobinamide <=> Adenosyl cobinamide phosphate. Adenosyl cobinamide + ATP <=> Adenosyl cobinamide phosphate + ADP (R05221, EC 2.7.1.156). Catalysed by adenosylcobinamide kinase / adenosylcobinamide-phosphate guanylyltransferase: MJO55_01540. Alternatively: Adenosyl cobinamide + GTP <=> Adenosyl cobinamide phosphate + GDP (R06558, EC 2.7.1.156). Catalysed by adenosylcobinamide kinase / adenosylcobinamide-phosphate guanylyltransferase: MJO55_01540.
  Alternative to steps 3-4: Adenosyl cobyrinate hexaamide <=> Adenosyl cobinamide phosphate. Adenosyl cobyrinate hexaamide + D-1-Aminopropan-2-ol O-phosphate + ATP <=> Adenosyl cobinamide phosphate + ADP + Orthophosphate (R06529, EC 6.3.1.10). Catalysed by adenosylcobinamide-phosphate synthase: MJO55_16845.
5) Adenosyl cobinamide phosphate <=> Adenosine-GDP-cobinamide. Adenosyl cobinamide phosphate + GTP <=> Adenosine-GDP-cobinamide + Diphosphate (R05222, EC 2.7.7.62). Catalysed by adenosylcobinamide kinase / adenosylcobinamide-phosphate guanylyltransferase: MJO55_01540.
6) New starting compound: Dimethylbenzimidazole <=> N1-(5-Phospho-alpha-D-ribosyl)-5,6-dimethylbenzimidazole. Nicotinate D-ribonucleotide + Dimethylbenzimidazole <=> Nicotinate + N1-(5-Phospho-alpha-D-ribosyl)-5,6-dimethylbenzimidazole + H+ (R04148, EC 2.4.2.21). Catalysed by nicotinate-nucleotide--dimethylbenzimidazole phosphoribosyltransferase: cobT (MJO55_16625).
7) N1-(5-Phospho-alpha-D-ribosyl)-5,6-dimethylbenzimidazole <=> alpha-Ribazole. N1-(5-Phospho-alpha-D-ribosyl)-5,6-dimethylbenzimidazole + H2O <=> alpha-Ribazole + Orthophosphate (R04594, EC 3.1.3.73). Catalysed by ribonuclease H / adenosylcobalamin/alpha-ribazole phosphatase: MJO55_16815.
8) Adenosine-GDP-cobinamide + alpha-Ribazole <=> Cobamide coenzyme. Cobamide coenzyme + GMP <=> Adenosine-GDP-cobinamide + alpha-Ribazole (R05223, EC 2.7.8.26). Catalysed by adenosylcobinamide-GDP ribazoletransferase: MJO55_16630.

Reaction sequence 12
1) Oxaloacetate <=> Phosphoenolpyruvate. GTP + Oxaloacetate <=> GDP + Phosphoenolpyruvate + CO2 (R00431, EC 4.1.1.32). Catalysed by phosphoenolpyruvate carboxykinase (GTP): MJO55_01040. Alternatively: ITP + Oxaloacetate <=> IDP + Phosphoenolpyruvate + CO2 (R00726, EC 4.1.1.32). Catalysed by phosphoenolpyruvate carboxykinase (GTP): MJO55_01040.
2) Phosphoenolpyruvate <=> 2-Phospho-D-glycerate. Reaction R00658 (eno), as in step 9 of reaction sequence 8.
3) 2-Phospho-D-glycerate <=> 3-Phospho-D-glycerate. Reaction R01518 (MJO55_03300), as in step 8 of reaction sequence 8.
4) 3-Phospho-D-glycerate <=> 3-Phospho-D-glyceroyl phosphate. Reaction R01512 (MJO55_12240), as in step 7 of reaction sequence 8.
5) 3-Phospho-D-glyceroyl phosphate <=> D-Glyceraldehyde 3-phosphate. Reaction R01061 (gap), as in step 6 of reaction sequence 8.
6) D-Glyceraldehyde 3-phosphate <=> Glycerone phosphate. Reaction R01015 (tpiA), as in step 5 of reaction sequence 8.
7) Glycerone phosphate + D-Glyceraldehyde 3-phosphate <=> D-Fructose 1,6-bisphosphate. Reaction R01068 (MJO55_13145, fbaA, MJO55_07010), as in step 4 of reaction sequence 8.
8) D-Fructose 1,6-bisphosphate <=> D-Fructose 6-phosphate. D-Fructose 1,6-bisphosphate + H2O <=> D-Fructose 6-phosphate + Orthophosphate (R00762, EC 3.1.3.11). Catalysed by fructose-1,6-bisphosphatase II: glpX (MJO55_21030).

Reaction sequence 13
1) D-Glyceraldehyde 3-phosphate + Pyruvate <=> 1-Deoxy-D-xylulose 5-phosphate. Pyruvate + D-Glyceraldehyde 3-phosphate <=> 1-Deoxy-D-xylulose 5-phosphate + CO2 (R05636, EC 2.2.1.7). Catalysed by 1-deoxy-D-xylulose-5-phosphate synthase: dxs (MJO55_11155).
2) 1-Deoxy-D-xylulose 5-phosphate <=> 2-C-Methyl-D-erythritol 4-phosphate. 2-C-Methyl-D-erythritol 4-phosphate + NADP+ <=> 1-Deoxy-D-xylulose 5-phosphate + NADPH + H+ (R05688, EC 1.1.1.267). Catalysed by 1-deoxy-D-xylulose-5-phosphate reductoisomerase: dxr (MJO55_10200).
3) 2-C-Methyl-D-erythritol 4-phosphate <=> 4-(Cytidine 5'-diphospho)-2-C-methyl-D-erythritol. 2-C-Methyl-D-erythritol 4-phosphate + CTP <=> 4-(Cytidine 5'-diphospho)-2-C-methyl-D-erythritol + Diphosphate (R05633, EC 2.7.7.60). Catalysed by 2-C-methyl-D-erythritol 4-phosphate cytidylyltransferase: MJO55_18645, MJO55_18650.
4) 4-(Cytidine 5'-diphospho)-2-C-methyl-D-erythritol <=> 2-Phospho-4-(cytidine 5'-diphospho)-2-C-methyl-D-erythritol. 4-(Cytidine 5'-diphospho)-2-C-methyl-D-erythritol + ATP <=> 2-Phospho-4-(cytidine 5'-diphospho)-2-C-methyl-D-erythritol + ADP (R05634, EC 2.7.1.148). Catalysed by 4-diphosphocytidyl-2-C-methyl-D-erythritol kinase: MJO55_21900.
5) 2-Phospho-4-(cytidine 5'-diphospho)-2-C-methyl-D-erythritol <=> 2-C-Methyl-D-erythritol 2,4-cyclodiphosphate. 2-Phospho-4-(cytidine 5'-diphospho)-2-C-methyl-D-erythritol <=> 2-C-Methyl-D-erythritol 2,4-cyclodiphosphate + CMP (R05637, EC 4.6.1.12). Catalysed by 2-C-methyl-D-erythritol 2,4-cyclodiphosphate synthase: ispF (MJO55_24270).
6) 2-C-Methyl-D-erythritol 2,4-cyclodiphosphate <=> 1-Hydroxy-2-methyl-2-butenyl 4-diphosphate. 2-C-Methyl-D-erythritol 2,4-cyclodiphosphate + 2 Reduced ferredoxin <=> 1-Hydroxy-2-methyl-2-butenyl 4-diphosphate + H2O + 2 Oxidized ferredoxin (R08689, EC 1.17.7.1). Catalysed by (E)-4-hydroxy-3-methylbut-2-enyl-diphosphate synthase: ispG (MJO55_10210). Alternatively: 1-Hydroxy-2-methyl-2-butenyl 4-diphosphate + H2O + Oxidized flavodoxin <=> 2-C-Methyl-D-erythritol 2,4-cyclodiphosphate + Reduced flavodoxin (R10859, EC 1.17.7.3). Catalysed by (E)-4-hydroxy-3-methylbut-2-enyl-diphosphate synthase: ispG.
7) 1-Hydroxy-2-methyl-2-butenyl 4-diphosphate <=> Isopentenyl diphosphate. 1-Hydroxy-2-methyl-2-butenyl 4-diphosphate + 2 Reduced ferredoxin + 2 H+ <=> Isopentenyl diphosphate + 2 Oxidized ferredoxin + H2O (R05884, EC 1.17.7.4). Catalysed by 4-hydroxy-3-methylbut-2-en-1-yl diphosphate reductase: MJO55_20960.
8) Isopentenyl diphosphate <=> Dimethylallyl diphosphate (R01123, EC 5.3.3.2). Catalysed by isopentenyl-diphosphate Delta-isomerase: idi (MJO55_06585), fni (MJO55_09805).

Reaction sequence 14
1) L-Glutamyl-tRNA(Glu) <=> (S)-4-Amino-5-oxopentanoate. L-Glutamyl-tRNA(Glu) + NADPH + H+ <=> (S)-4-Amino-5-oxopentanoate + tRNA(Glu) + NADP+ (R04109, EC 1.2.1.70). Catalysed by glutamyl-tRNA reductase: MJO55_03445.
2) (S)-4-Amino-5-oxopentanoate <=> 5-Aminolevulinate. 5-Aminolevulinate <=> (S)-4-Amino-5-oxopentanoate (R02272, EC 5.4.3.8). Catalysed by glutamate-1-semialdehyde 2,1-aminomutase: MJO55_02685, MJO55_03370, hemL (MJO55_03520).
3) 5-Aminolevulinate <=> Porphobilinogen. 2 5-Aminolevulinate <=> Porphobilinogen + 2 H2O (R00036, EC 4.2.1.24). Catalysed by porphobilinogen synthase: hemB (MJO55_03460).
4) Porphobilinogen <=> Hydroxymethylbilane. 4 Porphobilinogen + H2O <=> Hydroxymethylbilane + 4 Ammonia (R00084, EC 2.5.1.61). Catalysed by hydroxymethylbilane synthase: hemC (MJO55_03450).
5) Hydroxymethylbilane <=> Uroporphyrinogen III. Hydroxymethylbilane <=> Uroporphyrinogen III + H2O (R03165, EC 4.2.1.75). Catalysed by uroporphyrinogen-III synthase: MJO55_01395; uroporphyrinogen III methyltransferase / synthase: MJO55_03455.
6) Uroporphyrinogen III <=> Coproporphyrinogen III. Uroporphyrinogen III <=> Coproporphyrinogen III + 4 CO2 (R03197, EC 4.1.1.37). Catalysed by uroporphyrinogen decarboxylase: hemE (MJO55_11180).
7) Coproporphyrinogen III <=> Coproporphyrin III. Coproporphyrinogen III + 3 Oxygen <=> Coproporphyrin III + 3 Hydrogen peroxide (R04178, EC 1.3.3.15). Catalysed by protoporphyrinogen/coproporphyrinogen III oxidase: MJO55_11185.
8) Coproporphyrin III <=> Fe-coproporphyrin III. Fe-coproporphyrin III + 2 H+ <=> Coproporphyrin III + Fe2+ (R11329, EC 4.99.1.9). Catalysed by protoporphyrin/coproporphyrin ferrochelatase: MJO55_12485.
9) Fe-coproporphyrin III <=> Heme. Fe-coproporphyrin III + 2 Hydrogen peroxide <=> Heme + 2 CO2 + 4 H2O (R11522, EC 1.3.98.5). Catalysed by hydrogen peroxide-dependent heme synthase: MJO55_11190.

Reaction sequence 15
1) ADP <=> dADP. dADP + Thioredoxin disulfide + H2O <=> Thioredoxin + ADP (R02017, EC 1.17.4.1). Catalysed by ribonucleoside-diphosphate reductase alpha chain: nrdE (MJO55_09190); ribonucleoside-diphosphate reductase beta chain: nrdF (MJO55_09250), MJO55_15885.
2) dADP <=> dATP. ATP + dADP <=> ADP + dATP (R01137, EC 2.7.4.6). Catalysed by nucleoside-diphosphate kinase: ndk (MJO55_17975).
3) New starting compound: GDP <=> dGDP. dGDP + Thioredoxin disulfide + H2O <=> GDP + Thioredoxin (R02019, EC 1.17.4.1). Catalysed by ribonucleoside-diphosphate reductase alpha chain: nrdE; ribonucleoside-diphosphate reductase beta chain: nrdF, MJO55_15885.
4) dGDP <=> dGTP. ATP + dGDP <=> ADP + dGTP (R01857, EC 2.7.4.6). Catalysed by nucleoside-diphosphate kinase: ndk.
5) New starting compound: CDP <=> dCDP. dCDP + Thioredoxin disulfide + H2O <=> Thioredoxin + CDP (R02024, EC 1.17.4.1). Catalysed by ribonucleoside-diphosphate reductase alpha chain: nrdE; ribonucleoside-diphosphate reductase beta chain: nrdF, MJO55_15885.
6) dCDP <=> dCTP. ATP + dCDP <=> ADP + dCTP (R02326, EC 2.7.4.6). Catalysed by nucleoside-diphosphate kinase: ndk.
7) New starting compound: UDP <=> dUDP. dUDP + Thioredoxin disulfide + H2O <=> Thioredoxin + UDP (R02018, EC 1.17.4.1). Catalysed by ribonucleoside-diphosphate reductase alpha chain: nrdE; ribonucleoside-diphosphate reductase beta chain: nrdF, MJO55_15885.
8) dUDP <=> dUTP. ATP + dUDP <=> ADP + dUTP (R02331, EC 2.7.4.6). Catalysed by nucleoside-diphosphate kinase: ndk.

Reaction sequence 16
1) L-Glutamyl-tRNA(Glu) <=> (S)-4-Amino-5-oxopentanoate. Reaction R04109 (MJO55_03445), as in step 1 of reaction sequence 14.
2) (S)-4-Amino-5-oxopentanoate <=> 5-Aminolevulinate. Reaction R02272 (MJO55_02685, MJO55_03370, hemL), as in step 2 of reaction sequence 14.
3) 5-Aminolevulinate <=> Porphobilinogen. Reaction R00036 (hemB), as in step 3 of reaction sequence 14.
4) Porphobilinogen <=> Hydroxymethylbilane. Reaction R00084 (hemC), as in step 4 of reaction sequence 14.
5) Hydroxymethylbilane <=> Uroporphyrinogen III. Reaction R03165 (MJO55_01395, MJO55_03455), as in step 5 of reaction sequence 14.
6) Uroporphyrinogen III <=> Precorrin 2. 2 S-Adenosyl-L-methionine + Uroporphyrinogen III <=> 2 S-Adenosyl-L-homocysteine + Precorrin 2 (R03194, EC 2.1.1.107). Catalysed by uroporphyrin-III C-methyltransferase / precorrin-2 dehydrogenase / sirohydrochlorin ferrochelatase: cobA (MJO55_10375); uroporphyrinogen III methyltransferase / synthase: MJO55_03455.
7) Precorrin 2 <=> Sirohydrochlorin. Precorrin 2 + NAD+ <=> Sirohydrochlorin + NADH + H+ (R03947, EC 1.3.1.76). Catalysed by uroporphyrin-III C-methyltransferase / precorrin-2 dehydrogenase / sirohydrochlorin ferrochelatase: cobA.
8) Sirohydrochlorin <=> Siroheme. Siroheme + 2 H+ <=> Fe2+ + Sirohydrochlorin (R02864, EC 4.99.1.4). Catalysed by uroporphyrin-III C-methyltransferase / precorrin-2 dehydrogenase / sirohydrochlorin ferrochelatase: cobA.

Reaction sequence 17 (genes listed for only part of it)
1) trans-Cinnamate <=> cis-3-(3-Carboxyethenyl)-3,5-cyclohexadiene-1,2-diol. trans-Cinnamate + Oxygen + NADH + H+ <=> cis-3-(3-Carboxyethenyl)-3,5-cyclohexadiene-1,2-diol + NAD+ (R06783, EC 1.14.12.19). Catalysed by 3-phenylpropionate/trans-cinnamate dioxygenase ferredoxin reductase component: MJO55_04940, MJO55_16210; 3-phenylpropionate/trans-cinnamate dioxygenase ferredoxin component: MJO55_01915.
2) cis-3-(3-Carboxyethenyl)-3,5-cyclohexadiene-1,2-diol <=> trans-2,3-Dihydroxycinnamate. Reaction R06785. No gene is listed for this step.
3) From the substrate of step 1: trans-Cinnamate <=> trans-3-Hydroxycinnamate. Reaction R06781. No gene is listed for this step.
4) trans-3-Hydroxycinnamate <=> trans-2,3-Dihydroxycinnamate. trans-3-Hydroxycinnamate + Oxygen + NADH + H+ <=> trans-2,3-Dihydroxycinnamate + H2O + NAD+ (R06787, EC 1.14.13.127). Catalysed by 3-(3-hydroxy-phenyl)propionate hydroxylase: MJO55_02075, MJO55_17425, MJO55_19215.
5) trans-2,3-Dihydroxycinnamate <=> 2-Hydroxy-6-ketononatrienedioate. trans-2,3-Dihydroxycinnamate + Oxygen <=> 2-Hydroxy-6-ketononatrienedioate (R06788, EC 1.13.11.16). Catalysed by 2,3-dihydroxyphenylpropionate 1,2-dioxygenase: MJO55_19210.
6) 2-Hydroxy-6-ketononatrienedioate <=> 2-Hydroxy-2,4-pentadienoate. 2-Hydroxy-6-ketononatrienedioate + H2O <=> 2-Hydroxy-2,4-pentadienoate + Fumarate (R06789, EC 3.7.1.14). Catalysed by 2-hydroxy-6-oxonona-2,4-dienedioate hydrolase: MJO55_18850, MJO55_19220.
7) 2-Hydroxy-2,4-pentadienoate <=> 4-Hydroxy-2-oxopentanoate. 2-Hydroxy-2,4-pentadienoate + H2O <=> 4-Hydroxy-2-oxopentanoate (R02601, EC 4.2.1.80). Catalysed by 2-keto-4-pentenoate hydratase: MJO55_02085, MJO55_23910.
8) 4-Hydroxy-2-oxopentanoate <=> Acetaldehyde. Acetaldehyde + Pyruvate <=> 4-Hydroxy-2-oxopentanoate (R00750, EC 4.1.3.39). Catalysed by 4-hydroxy 2-oxovalerate aldolase: dmpG (MJO55_02095), dmpG (MJO55_23900), dmpG (MJO55_29350).
9) Acetaldehyde <=> Acetyl-CoA. Acetaldehyde + CoA + NAD+ <=> Acetyl-CoA + NADH + H+ (R00228, EC 1.2.1.10). Catalysed by acetaldehyde dehydrogenase / alcohol dehydrogenase: adhE (MJO55_01870); acetaldehyde dehydrogenase: MJO55_23905.

Reaction sequence 18
1) UDP <=> dUDP. Reaction R02018 (nrdE, nrdF, MJO55_15885), as in step 7 of reaction sequence 15.
2) dUDP <=> dUTP. Reaction R02331 (ndk), as in step 8 of reaction sequence 15.
3) dUTP <=> dUMP. dUTP + H2O <=> dUMP + Diphosphate (R02100, EC 3.6.1.23). Catalysed by dUTP diphosphatase: dut (MJO55_11105).
4) dUMP <=> dTMP. dUMP + 5,10-Methylenetetrahydrofolate <=> Dihydrofolate + dTMP (R02101, EC 2.1.1.45). Catalysed by thymidylate synthase: MJO55_10665. Alternatively: 5,10-Methylenetetrahydrofolate + dUMP + NADPH + H+ <=> Tetrahydrofolate + dTMP + NADP+ (R06613, EC 2.1.1.148). Catalysed by thymidylate synthase (FAD): thyX (MJO55_10700).
5) dTMP <=> dTDP. ATP + dTMP <=> ADP + dTDP (R02094, EC 2.7.4.9). Catalysed by dTMP kinase: MJO55_07555.
6) dTDP <=> dTTP. ATP + dTDP <=> ADP + dTTP (R02093, EC 2.7.4.6). Catalysed by nucleoside-diphosphate kinase: ndk.

Reaction sequence 19
1) D-Fructose 6-phosphate <=> D-Glucosamine 6-phosphate. L-Glutamine + D-Fructose 6-phosphate <=> L-Glutamate + D-Glucosamine 6-phosphate (R00768, EC 2.6.1.16). Catalysed by glutamine---fructose-6-phosphate transaminase (isomerizing): glmS (MJO55_05935).
2) D-Glucosamine 6-phosphate <=> alpha-D-Glucosamine 1-phosphate. alpha-D-Glucosamine 1-phosphate <=> D-Glucosamine 6-phosphate (R02060, EC 5.4.2.10). Catalysed by phosphoglucosamine mutase: glmM (MJO55_05890).
3) alpha-D-Glucosamine 1-phosphate <=> N-Acetyl-alpha-D-glucosamine 1-phosphate. Acetyl-CoA + alpha-D-Glucosamine 1-phosphate <=> CoA + N-Acetyl-alpha-D-glucosamine 1-phosphate (R05332, EC 2.3.1.157). Catalysed by bifunctional UDP-N-acetylglucosamine pyrophosphorylase / glucosamine-1-phosphate N-acetyltransferase: glmU (MJO55_21795).
4) N-Acetyl-alpha-D-glucosamine 1-phosphate <=> UDP-N-acetyl-alpha-D-glucosamine. UTP + N-Acetyl-alpha-D-glucosamine 1-phosphate <=> Diphosphate + UDP-N-acetyl-alpha-D-glucosamine (R00416, EC 2.7.7.23). Catalysed by bifunctional UDP-N-acetylglucosamine pyrophosphorylase / glucosamine-1-phosphate N-acetyltransferase: glmU.
5) UDP-N-acetyl-alpha-D-glucosamine <=> UDP-N-acetyl-3-(1-carboxyvinyl)-D-glucosamine. Phosphoenolpyruvate + UDP-N-acetyl-alpha-D-glucosamine <=> UDP-N-acetyl-3-(1-carboxyvinyl)-D-glucosamine + Orthophosphate (R00660, EC 2.5.1.7). Catalysed by UDP-N-acetylglucosamine 1-carboxyvinyltransferase: murA (MJO55_19590).
6) UDP-N-acetyl-3-(1-carboxyvinyl)-D-glucosamine <=> UDP-N-acetylmuramate. UDP-N-acetylmuramate + NAD+ <=> UDP-N-acetyl-3-(1-carboxyvinyl)-D-glucosamine + NADH + H+ (R03191, EC 1.3.1.98). Catalysed by UDP-N-acetylmuramate dehydrogenase: MJO55_03270. Alternatively: UDP-N-acetylmuramate + NADP+ <=> UDP-N-acetyl-3-(1-carboxyvinyl)-D-glucosamine + NADPH + H+ (R03192, EC 1.3.1.98). Catalysed by UDP-N-acetylmuramate dehydrogenase: MJO55_03270.

Reaction sequence 20
1) Acetyl-CoA + Oxaloacetate <=> Citrate. Reaction R00351 (MJO55_22825, MJO55_22845), as in step 1 of reaction sequence 3.
2) Citrate <=> cis-Aconitate. Reaction R01325 (MJO55_12440), as in step 2 of reaction sequence 3.
3) cis-Aconitate <=> Isocitrate. Reaction R01900 (MJO55_12440), as in step 2 of reaction sequence 3.
4) Isocitrate <=> Glyoxylate. Isocitrate <=> Succinate + Glyoxylate (R00479, EC 4.1.3.1). Catalysed by isocitrate/methylisocitrate lyase: aceA (MJO55_03190), aceA (MJO55_14675).
5) Acetyl-CoA + Glyoxylate <=> (S)-Malate. (S)-Malate + CoA <=> Acetyl-CoA + H2O + Glyoxylate (R00472, EC 2.3.3.9). Catalysed by malate synthase: MJO55_14100.
6) (S)-Malate <=> Oxaloacetate. Reaction R00342 (MJO55_14250), as in step 10 of reaction sequence 3.

Reaction sequence 21
1) L-Aspartate <=> 4-Phospho-L-aspartate. Reaction R00480 (MJO55_25070), as in step 1 of reaction sequence 10.
2) 4-Phospho-L-aspartate <=> L-Aspartate 4-semialdehyde. Reaction R02291 (MJO55_25065), as in step 2 of reaction sequence 10.
3) L-Aspartate 4-semialdehyde <=> L-Homoserine. L-Homoserine + NAD+ <=> L-Aspartate 4-semialdehyde + NADH + H+ (R01773, EC 1.1.1.3). Catalysed by homoserine dehydrogenase: MJO55_19710. Alternatively: L-Homoserine + NADP+ <=> L-Aspartate 4-semialdehyde + NADPH + H+ (R01775, EC 1.1.1.3). Catalysed by homoserine dehydrogenase: MJO55_19710.
4) L-Homoserine <=> O-Phospho-L-homoserine. ATP + L-Homoserine <=> ADP + O-Phospho-L-homoserine (R01771, EC 2.7.1.39). Catalysed by homoserine kinase: thrB (MJO55_19700).
5) O-Phospho-L-homoserine <=> L-Threonine. O-Phospho-L-homoserine + H2O <=> L-Threonine + Orthophosphate (R01466, EC 4.2.3.1). Catalysed by threonine synthase: thrC (MJO55_19705).

Reaction sequence 22 (genes listed for only part of it)
1) Geranylgeranyl diphosphate <=> Prephytoene diphosphate. 2 Geranylgeranyl diphosphate <=> Diphosphate + Prephytoene diphosphate (R02065, EC 2.5.1.32). Catalysed by 15-cis-phytoene synthase: MJO55_06570.
2) Prephytoene diphosphate <=> 15-cis-Phytoene. Prephytoene diphosphate <=> Diphosphate + 15-cis-Phytoene (R04218, EC 2.5.1.32). Catalysed by 15-cis-phytoene synthase: MJO55_06570.
3) 15-cis-Phytoene <=> 15,9'-dicis-Phytofluene. Reaction R09653. No gene is listed for this step.
4) 15,9'-dicis-Phytofluene <=> 9,15,9'-tricis-zeta-Carotene. Reaction R09654. No gene is listed for this step.
5) 9,15,9'-tricis-zeta-Carotene <=> 9,9'-dicis-zeta-Carotene. Reaction R09655. No gene is listed for this step.
6) 9,9'-dicis-zeta-Carotene <=> 7,9,9'-tricis-Neurosporene. Reaction R09656. No gene is listed for this step.

The pathway described above: Metabolic pathways - Mycolicibacterium rufum
KEGG pathway mrf01100
